One subsystem of ftinit_iMiceBrain_prerefined (BaloniLab/iMiceBrain), a genome-scale metabolic model of Mus musculus: 9 reactions and 21 genes.

- R Total Coenzyme A + Glycerol 3-Phosphate -> 2 Proton + Coenzyme A + Lysophosphatidic Acid in the cytoplasm. Glycerol-3-Phosphate Acyltransferase, encoded by Gpam or Mboat2.
- 2 Proton + R Total 2 Coenzyme A + Lysophosphatidic Acid -> Coenzyme A + Phosphatidate in the cytoplasm. 1-Acylglycerol-3-Phosphate O-Acyltransferase 1, encoded by Agpat2 or Gpat4 or Agpat4 or Agpat3 or Agpat5 or Agpat1 or Mboat2.
- Water + Phosphatidate -> Orthophosphate + Diglyceride in the cytoplasm. Phosphatidic acid phosphatase, encoded by Plpp2 or Plpp1 or Plpp3.
- R Total 3 Coenzyme A + Diglyceride -> Coenzyme A + Triglyceride in the cytoplasm. Diacylglycerol acyltransferase, encoded by Dgat1 or Dgat2.
- Water + Triglyceride -> Proton + R Total 3 Position + Diglyceride in the cytoplasm. Lipase, encoded by Lpl or Lipc or Cel or Pnpla3.
- Water + Diglyceride -> Proton + R Total + Monoacylglycerol 2 in the cytoplasm. Lipase, encoded by Lpl or Cel.
- Water + Monoacylglycerol 2 -> Proton + R Total 2 Position + Glycerol in the cytoplasm. Lipase, encoded by Mgll.
- R Total Coenzyme A + Monoacylglycerol 2 -> Coenzyme A + Diglyceride in the cytoplasm. Monoacylglycerol acyltransferase, encoded by Mogat1 or Mogat2.
- Water + Phosphatidylglycerol -> Proton + 1 Acyl Phosphoglycerol + R Total 2 Position in the extracellular. Phospholipase, encoded by Pla2g3.

Genes: Agpat2, Gpat4, Agpat4, Agpat3, Agpat5, Agpat1, Mboat2, Dgat1, Dgat2, Gpam, Lpl, Lipc, Cel, Pnpla3, Mgll, Pla2g3, Mogat1, Mogat2, Plpp2, Plpp1, Plpp3

Subsystem: Triacylglycerol synthesis